A KEGG organism pathway
Organism: Clostridium botulinum A2 (Prokaryotes > Bacteria > Clostridia > Clostridium)
The steps and any description are KEGG's general ones. This genome's genes are matched to them by orthology.

Reactions
- L-Tyrosine => L-Tyrosyl-tRNA(Tyr). ATP + L-Tyrosine + tRNA(Tyr) <=> AMP + Diphosphate + L-Tyrosyl-tRNA(Tyr) (R02918, EC 6.1.1.1). Catalysed by tyrosyl-tRNA synthetase: tyrS (CLM_3759), tyrS (CLM_1358).
- L-Alanine => L-Alanyl-tRNA. ATP + L-Alanine + tRNA(Ala) <=> AMP + Diphosphate + L-Alanyl-tRNA (R03038, EC 6.1.1.7). Catalysed by alanyl-tRNA synthetase: alaS (CLM_2871).
- L-Arginine => L-Arginyl-tRNA(Arg). ATP + L-Arginine + tRNA(Arg) <=> AMP + Diphosphate + L-Arginyl-tRNA(Arg) (R03646, EC 6.1.1.19). Catalysed by arginyl-tRNA synthetase: argS (CLM_1232).
- L-Aspartate => L-Aspartyl-tRNA(Asn). ATP + L-Aspartate + tRNA(Asn) <=> AMP + Diphosphate + L-Aspartyl-tRNA(Asn) (R03647, EC 6.1.1.23). Catalysed by nondiscriminating aspartyl-tRNA synthetase: aspS (CLM_1174).
- L-Asparagine => L-Asparaginyl-tRNA(Asn). ATP + L-Asparagine + tRNA(Asn) <=> AMP + Diphosphate + L-Asparaginyl-tRNA(Asn) (R03648, EC 6.1.1.22). Catalysed by asparaginyl-tRNA synthetase: asnS (CLM_0706).
- L-Asparaginyl-tRNA(Asn) => L-Aspartyl-tRNA(Asn). L-Asparaginyl-tRNA(Asn) + L-Glutamate + Orthophosphate + ADP <=> L-Aspartyl-tRNA(Asn) + L-Glutamine + ATP + H2O (R04212, EC 6.3.5.6). Catalysed by aspartyl-tRNA(Asn)/glutamyl-tRNA(Gln) amidotransferase subunit A: gatA (CLM_3700); aspartyl-tRNA(Asn)/glutamyl-tRNA(Gln) amidotransferase subunit B: gatB (CLM_3699); aspartyl-tRNA(Asn)/glutamyl-tRNA(Gln) amidotransferase subunit C: gatC (CLM_3701).
- L-Cysteine => L-Cysteinyl-tRNA(Cys). ATP + L-Cysteine + tRNA(Cys) <=> AMP + Diphosphate + L-Cysteinyl-tRNA(Cys) (R03650, EC 6.1.1.16). Catalysed by cysteinyl-tRNA synthetase: cysS (CLM_3972).
- L-Glutamate => L-Glutamyl-tRNA(Gln). ATP + L-Glutamate + tRNA(Gln) <=> AMP + Diphosphate + L-Glutamyl-tRNA(Gln) (R03651, EC 6.1.1.24). Catalysed by nondiscriminating glutamyl-tRNA synthetase: gltX (CLM_1252).
- Glutaminyl-tRNA => L-Glutamyl-tRNA(Gln). Glutaminyl-tRNA + L-Glutamate + Orthophosphate + ADP <=> L-Glutamyl-tRNA(Gln) + L-Glutamine + ATP + H2O (R03905, EC 6.3.5.7). Catalysed by aspartyl-tRNA(Asn)/glutamyl-tRNA(Gln) amidotransferase subunit A: gatA; aspartyl-tRNA(Asn)/glutamyl-tRNA(Gln) amidotransferase subunit B: gatB; aspartyl-tRNA(Asn)/glutamyl-tRNA(Gln) amidotransferase subunit C: gatC.
- Glycine => Glycyl-tRNA(Gly). ATP + Glycine + tRNA(Gly) <=> AMP + Diphosphate + Glycyl-tRNA(Gly) (R03654, EC 6.1.1.14). Catalysed by glycyl-tRNA synthetase: glyS (CLM_4003).
- L-Histidine => L-Histidyl-tRNA(His). ATP + L-Histidine + tRNA(His) <=> AMP + Diphosphate + L-Histidyl-tRNA(His) (R03655, EC 6.1.1.21). Catalysed by histidyl-tRNA synthetase: hisS (CLM_3460).
- L-Isoleucine => L-Isoleucyl-tRNA(Ile). ATP + L-Isoleucine + tRNA(Ile) <=> AMP + Diphosphate + L-Isoleucyl-tRNA(Ile) (R03656, EC 6.1.1.5). Catalysed by isoleucyl-tRNA synthetase: ileS (CLM_0142).
- L-Leucine => L-Leucyl-tRNA. ATP + L-Leucine + tRNA(Leu) <=> AMP + Diphosphate + L-Leucyl-tRNA (R03657, EC 6.1.1.4). Catalysed by leucyl-tRNA synthetase: leuS (CLM_0234).
- L-Lysine => L-Lysyl-tRNA. ATP + L-Lysine + tRNA(Lys) <=> AMP + Diphosphate + L-Lysyl-tRNA (R03658, EC 6.1.1.6). Catalysed by lysyl-tRNA synthetase, class II: lysS (CLM_4004).
- L-Methionine => L-Methionyl-tRNA. ATP + L-Methionine + tRNA(Met) <=> AMP + Diphosphate + L-Methionyl-tRNA (R03659, EC 6.1.1.10). Catalysed by methionyl-tRNA synthetase: metG (CLM_0119).
- L-Methionyl-tRNA + 10-Formyltetrahydrofolate <=> Tetrahydrofolate + N-Formylmethionyl-tRNA (R03940, EC 2.1.2.9). Catalysed by methionyl-tRNA formyltransferase: fmt (CLM_2809).
- L-Phenylalanine => L-Phenylalanyl-tRNA(Phe). ATP + L-Phenylalanine + tRNA(Phe) <=> AMP + Diphosphate + L-Phenylalanyl-tRNA(Phe) (R03660, EC 6.1.1.20). Catalysed by phenylalanyl-tRNA synthetase alpha chain: pheS (CLM_3538); phenylalanyl-tRNA synthetase beta chain: pheT (CLM_3537).
- L-Proline => L-Prolyl-tRNA(Pro). ATP + L-Proline + tRNA(Pro) <=> AMP + Diphosphate + L-Prolyl-tRNA(Pro) (R03661, EC 6.1.1.15). Catalysed by prolyl-tRNA synthetase: CLM_3974, proS (CLM_3789).
- L-Serine => L-Seryl-tRNA(Ser). ATP + L-Serine + tRNA(Ser) <=> AMP + Diphosphate + L-Seryl-tRNA(Ser) (R03662, EC 6.1.1.11). Catalysed by seryl-tRNA synthetase: serS (CLM_0602), serS (CLM_0022).
- L-Threonine => L-Threonyl-tRNA(Thr). ATP + L-Threonine + tRNA(Thr) <=> AMP + Diphosphate + L-Threonyl-tRNA(Thr) (R03663, EC 6.1.1.3). Catalysed by threonyl-tRNA synthetase: thrS (CLM_3546).
- L-Tryptophan => L-Tryptophanyl-tRNA(Trp). ATP + L-Tryptophan + tRNA(Trp) <=> AMP + Diphosphate + L-Tryptophanyl-tRNA(Trp) (R03664, EC 6.1.1.2). Catalysed by tryptophanyl-tRNA synthetase: trpS (CLM_3767).
- L-Valine => L-Valyl-tRNA(Val). ATP + L-Valine + tRNA(Val) <=> AMP + Diphosphate + L-Valyl-tRNA(Val) (R03665, EC 6.1.1.9). Catalysed by valyl-tRNA synthetase: valS (CLM_3576).
- L-Aspartate => L-Aspartyl-tRNA(Asp). tRNA(Asp) + L-Aspartate + ATP <=> L-Aspartyl-tRNA(Asp) + Diphosphate + AMP (R05577, EC 6.1.1.12, 6.1.1.23). Catalysed by aspartyl-tRNA synthetase: aspS (CLM_3459); nondiscriminating aspartyl-tRNA synthetase: aspS.
- L-Glutamate => L-Glutamyl-tRNA(Glu). tRNA(Glu) + L-Glutamate + ATP <=> L-Glutamyl-tRNA(Glu) + Diphosphate + AMP (R05578, EC 6.1.1.17, 6.1.1.24). Catalysed by glutamyl-tRNA synthetase: gltX.
- L-Serine => L-Seryl-tRNA(Sec). ATP + L-Serine + tRNA(Sec) <=> AMP + Diphosphate + L-Seryl-tRNA(Sec) (R08218, EC 6.1.1.11). Catalysed by seryl-tRNA synthetase: serS.
- L-Seryl-tRNA(Sec) => L-Selenocysteinyl-tRNA(Sec). L-Seryl-tRNA(Sec) + Selenophosphoric acid <=> L-Selenocysteinyl-tRNA(Sec) + Orthophosphate (R08219, EC 2.9.1.1). Catalysed by L-seryl-tRNA(Ser) seleniumtransferase: selA (CLM_3371).

Other genes on the map
- CLM_0014: tRNA-Ala [K14218]
- CLM_3994: tRNA-Ala [K14218]
- CLM_0487: tRNA-Ala [K14218]
- CLM_0027: tRNA-Arg [K14219]
- CLM_3675: tRNA-Arg [K14219]
- CLM_3683: tRNA-Arg [K14219]
- CLM_3691: tRNA-Arg [K14219]
- CLM_0031: tRNA-Arg [K14219]
- CLM_3671: tRNA-Arg [K14219]
- CLM_3987: tRNA-Asn [K14220]
- CLM_0493: tRNA-Asn [K14220]
- CLM_3986: tRNA-Asn [K14220]
- CLM_3554: tRNA-Asp [K14221]
- CLM_4104: tRNA-Asp [K14221]
- CLM_4108: tRNA-Asp [K14221]
- CLM_4113: tRNA-Asp [K14221]
- CLM_0090: tRNA-Cys [K14222]
- CLM_3551: tRNA-Cys [K14222]
- CLM_0236: tRNA-Gln [K14223]
- CLM_3680: tRNA-Gln [K14223]
- CLM_3689: tRNA-Gln [K14223]
- CLM_4107: tRNA-Glu [K14224]
- CLM_4115: tRNA-Glu [K14224]
- CLM_4110: tRNA-Glu [K14224]
- CLM_0562: tRNA-Glu [K14224]
- CLM_3552: tRNA-Gly [K14225]
- CLM_3685: tRNA-Gly [K14225]
- CLM_3677: tRNA-Gly [K14225]
- CLM_3672: tRNA-Gly [K14225]
- CLM_3676: tRNA-Gly [K14225]
- CLM_3692: tRNA-Gly [K14225]
- CLM_3684: tRNA-Gly [K14225]
- CLM_3966: tRNA-Gly [K14225]
- CLM_3681: tRNA-His [K14226]
- CLM_3690: tRNA-His [K14226]
- CLM_0488: tRNA-Ile [K14227]
- CLM_3992: tRNA-Ile [K14227]
- CLM_4017: tRNA-Leu [K14228]
- CLM_4020: tRNA-Leu [K14228]
- CLM_3678: tRNA-Leu [K14228]
- CLM_3687: tRNA-Leu [K14228]
- CLM_3408: tRNA-Leu [K14228]
- CLM_3450: tRNA-Leu [K14228]
- CLM_3682: tRNA-Lys [K14229]
- CLM_3674: tRNA-Lys [K14229]
- CLM_0055: tRNA-Lys [K14229]
- CLM_3688: tRNA-Lys [K14229]
- CLM_0062: tRNA-Lys [K14229]
- CLM_3679: tRNA-Lys [K14229]
- CLM_0013: tRNA-Met [K14230]
- CLM_3995: tRNA-Met [K14230]
- CLM_4014: tRNA-Met [K14230]
- CLM_4018: tRNA-Met [K14230]
- CLM_4015: tRNA-Met [K14230]
- CLM_4016: tRNA-Met [K14230]
- CLM_4019: tRNA-Met [K14230]
- CLM_0071: tRNA-Phe [K14231]
- CLM_3553: tRNA-Phe [K14231]
- CLM_0082: tRNA-Phe [K14231]
- CLM_3673: tRNA-Pro [K14232]
- CLM_3693: tRNA-Pro [K14232]
- CLM_4042: tRNA-Pro [K14232]
- CLM_0024: tRNA-Ser [K14233]
- CLM_0026: tRNA-Ser [K14233]
- CLM_0023: tRNA-Ser [K14233]
- CLM_0025: tRNA-Ser [K14233]
- CLM_0035: tRNA-Ser [K14233]
- CLM_0210: tRNA-Thr [K14234]
- CLM_4103: tRNA-Thr [K14234]
- CLM_0213: tRNA-Thr [K14234]
- CLM_3965: tRNA-Thr [K14234]
- CLM_3751: tRNA-Trp [K14235]
- CLM_0211: tRNA-Tyr [K14236]
- CLM_0214: tRNA-Tyr [K14236]
- CLM_0212: tRNA-Val [K14237]
- CLM_4106: tRNA-Val [K14237]
- CLM_4114: tRNA-Val [K14237]
- CLM_4109: tRNA-Val [K14237]
- CLM_3555: tRNA-Val [K14237]
- CLM_3369: tRNA-Sec [K14238]

Name of this pathway: Aminoacyl-tRNA biosynthesis - Clostridium botulinum A2
KEGG pathway cby00970
Class: Genetic Information Processing > Translation
